mcadre_results (LewisLabUCSD/iCHO3K): genome-scale metabolic model of Homo sapiens
File mcadre_results.mat in the GitHub repository LewisLabUCSD/iCHO3K.

The model has 1705 reactions, 1321 metabolites and 1282 genes. Metabolites by compartment: cytosol 602, mitochondrion 243, extracellular space 225, peroxisome 85, endoplasmic reticulum 76, nucleus 48, lysosome 42.

Subsystems (reactions, genes):
- Transport, Extracellular: 247, 141
- Exchange and demand reactions: 164, 0
- Nucleotides: 140, 99
- Carnitine shuttle: 81, 6
- Transport, Mitochondrial: 79, 27
- Transport, Peroxisomal: 49, 0
- Folate Metabolism: 47, 11
- Transport, Endoplasmic Reticular: 37, 3
- Fatty acid activation: 36, 10
- Cholesterol Metabolism: 33, 24
- Bile Acid Biosynthesis: 32, 14
- Inositol Phosphate Metabolism: 32, 54
- Glycolysis/Gluconeogenesis: 30, 80
- Tyrosine metabolism: 28, 31
- Glycerophospholipid Metabolism: 28, 57
- Fatty acid oxidation: 28, 5
- Valine, Leucine, and Isoleucine Metabolism: 26, 27
- Pyruvate Metabolism: 24, 32
- Transport, Nuclear: 24, 0
- Transport, Lysosomal: 23, 23
- Fatty acid elongation: 23, 4
- Urea cycle/amino group metabolism: 19, 18
- Steroid Metabolism: 18, 15
- Pyrimidine Catabolism: 17, 13
- Fatty acid oxidation, peroxisome: 17, 4
- Sphingolipid Metabolism: 16, 13
- Aminosugar Metabolism: 16, 18
- NAD Metabolism: 16, 13
- Pentose Phosphate Pathway: 16, 15
- Citric Acid Cycle: 15, 23
- Tryptophan metabolism: 14, 17
- Cysteine Metabolism: 14, 14
- Arginine and Proline Metabolism: 14, 6
- Glycine, Serine, and Threonine Metabolism: 14, 15
- Vitamin A Metabolism: 14, 15
- Starch and Sucrose Metabolism: 13, 23
- Biotin Metabolism: 12, 2
- Glutamate metabolism: 11, 13
- N-Glycan Degradation: 11, 10
- Heme Biosynthesis: 10, 8
- IMP Biosynthesis: 10, 6
- Fructose and Mannose Metabolism: 10, 20
- Fatty Acid Metabolism: 9, 7
- Triacylglycerol Synthesis: 9, 22
- Alanine and Aspartate Metabolism: 9, 9
- Miscellaneous: 9, 25
- R Group Synthesis: 9, 0
- Pentose and Glucuronate Interconversions: 8, 5
- Purine Catabolism: 8, 5
- Glutathione Metabolism: 8, 14
- Pyrimidine Biosynthesis: 8, 6
- N-Glycan Biosynthesis: 8, 1
- Galactose metabolism: 8, 9
- Propanoate Metabolism: 7, 9
- Vitamin B6 Metabolism: 7, 3
- Lysine Metabolism: 6, 7
- Taurine and hypotaurine metabolism: 6, 5
- Phenylalanine metabolism: 6, 9
- ROS Detoxification: 6, 4
- Glyoxylate and Dicarboxylate Metabolism: 6, 23
- beta-Alanine metabolism: 5, 9
- Oxidative Phosphorylation: 5, 47
- CoA Biosynthesis: 5, 7
- Hyaluronan Metabolism: 5, 6
- Riboflavin Metabolism: 4, 4
- Methionine Metabolism: 4, 7
- Histidine Metabolism: 4, 11
- C5-Branched dibasic acid metabolism: 4, 3
- Eicosanoid Metabolism: 4, 5
- CYP Metabolism: 3, 5
- Salvage Pathway: 3, 2
- D-alanine metabolism: 3, 3
- Thiamine Metabolism: 3, 2
- Heme Degradation: 2, 4
- Tetrahydrobiopterin: 2, 2
- Butanoate Metabolism: 1, 7
- Ascorbate and Aldarate Metabolism: 1, 2
- Keratan sulfate degradation: 1, 1
- Tyr, Phe, Trp Biosynthesis: 1, 1